Terpenoid backbone biosynthesis in Streptococcus mutans 2ST1
Subsystem of AGORA2 Streptococcus mutans 2ST1, a genome-scale metabolic model of Streptococcus mutans 2ST1, version 2.01. It holds 6 reactions and 3 genes.

reaction | equation | compartment | EC | gene rule | PMID
CDPMEK: 4-(cytidine 5-diphospho)-2-C-methyl-D-erythritol kinase | 4-(cytidine 5-diphospho)-2-C-methyl-D-erythritol + ATP → 2-phospho-4-(cytidine 5-diphospho)-2-C-methyl-D-erythritol + ADP + H+ | cytosol | 2.7.1.148 | SMU29_RS06100 | -
IPFPHS: Hexaprenyl-pyrophosphate-synthase | Farnesyl diphosphate + 3 Isopentenyl diphosphate → all-trans-Hexaprenyl diphosphate + 3 Diphosphate | cytosol | 2.5.1.83 | - | -
HEXTT: trans-hexaprenyltranstransferase | all-trans-Hexaprenyl diphosphate + Isopentenyl diphosphate → all-trans-Heptaprenyl diphosphate + Diphosphate | cytosol | 2.5.1.30 | - | -
HETT: all-trans-Heptaprenyltransferase | all-trans-Heptaprenyl diphosphate + Isopentenyl diphosphate → all-trans-Octaprenyl diphosphate + Diphosphate | cytosol | 2.5.1.90 | - | -
LCNGDMAT: dimethylallyl-diphosphate:leachianone-G 2-dimethylallyltransferase | Dimethylallyl diphosphate + Leachianone G ⇌ Diphosphate + Sophoraflavanone G | cytosol | - | SMU29_RS04780 | -
PCYSOR: S-prenyl-L-cysteine:oxygen oxidoreductase | H2O + O2 + Prenyl-L-cysteine → L-cysteine + Hydrogen peroxide + Prenal | cytosol | - | msrA | -

Genes: SMU29_RS06100, SMU29_RS04780, msrA